[2Fe-2S] iron-sulfur cluster biosynthesis in an organism or community that the file does not name
Subsystem of IAI1 (AuReMe/MeneVal), a genome-scale metabolic model of an organism or community that the file does not name. It holds 3 reactions and 4 genes.

1. cysteine desulfurase (tRNA sulfurtransferase), PLP-dependent (RXN-14385)
   L-cysteine + a [cysteine desulfurase]-S-sulfanyl-[disordered-form scaffold protein] complex → L-alanine + an S-sulfanyl-[cysteine desulfurase]-S-sulfanyl-[disordered-form scaffold protein] complex  (cytosol)
   Genes: (ECIAI1_1732) or (ECIAI1_2582) or (ECIAI1_2920)

2. cysteine desulfurase (tRNA sulfurtransferase), PLP-dependent (RXN-15881)
   L-cysteine + an [L-cysteine desulfurase] → L-alanine + an S-sulfanyl-[L-cysteine desulfurase]  (cytosol)
   Genes: (ECIAI1_1732) or (ECIAI1_2582) or (ECIAI1_2920)

3. RXN-14381
   an S-sulfanyl-[L-cysteine desulfurase] + a [disordered-form [Fe-S] cluster scaffold protein] → an S-sulfanyl-[cysteine desulfurase]-[disordered-form scaffold protein] complex  (cytosol)
   Genes: ECIAI1_1736